Organism: Bos taurus
Category: Metabolite Pathway / Metabolic
Propagated by homology from SMP0033491

## Summary
A triglyceride (TG, triacylglycerol, TAG, or triacylglyceride) is an ester derived from glycerol and three fatty acids. Triglycerides are the main constituents of body fat in humans and other animals, as well as vegetable fat. They are also present in the blood to enable the bidirectional transference of adipose fat and blood glucose from the liver, and are a major component of human skin oils. (Wikipedia) De novo biosynthesis of triglycerides is also known as the phosphatidic acid pathway, and it is mainly associated with the liver and adipose tissue. All membrane-localized enzymes are coloured dark green in the image. First, dihydroxyacetone phosphate (or glycerone phosphate) from glycolysis is used by the cytosolic enzyme glycerol-3-phosphate dehydrogenase [NAD(+)] to synthesize sn-glycerol 3-phosphate. Second, the mitochondrial outer membrane enzyme glycerol-3-phosphate acyltransferase esterifies an acyl-group to the sn-1 position of sn-glycerol 3-phosphate to form 1-acyl-sn-glycerol 3-phosphate (lysophosphatidic acid or LPA). The next three steps are localized to the endoplasmic reticulum membrane. The enzyme 1-acyl-sn-glycerol-3-phosphate acyltransferase converts LPA into phosphatidic acid (1,2-diacyl-sn-glycerol 3-phosphate) by esterifying an acyl-group to the sn-2 position of the glycerol backbone. Next, magnesium-dependent phosphatidate phosphatase catalyzes the conversion of phosphatidic acid into diacylglycerol. Last, the enzyme diacylglycerol O-acyltransferase synthesizes triacylglycerol from diacylglycerol and a fatty acyl-CoA.

## Reactions among these elements
1. Dihydroxyacetone phosphate + NADH => Glycerol 3-phosphate + NAD; catalyst: Glycerol-3-phosphate dehydrogenase [NAD(+)], cytoplasmic (GPD1)
2. Nonadecanoyl-CoA + Glycerol 3-phosphate => Coenzyme A + LysoPA(19:0/0:0); catalyst: Glycerol-3-phosphate acyltransferase (GNPAT), glycerol-3-phosphate acyltransferase
3. LysoPA(19:0/0:0) + Anteisopentacosanoyl-CoA => Coenzyme A + PA(19:0/a-25:0); catalyst: 1-Acyl-sn-glycerol-3-phosphate acyltransferase (AGPAT1)
4. PA(19:0/a-25:0) + Water => DG(19:0/a-25:0/0:0) + Phosphate; catalyst: Phosphatidate phosphatase
5. DG(19:0/a-25:0/0:0) + Anteisoheneicosanoyl-CoA => TG(19:0/a-25:0/a-21:0) + Coenzyme A; catalyst: Diacylglycerol O-acyltransferase

## Proteins
Glycerol-3-phosphate dehydrogenase [NAD(+)], cytoplasmic (GPD1, Q5EA88)

## Metabolites
Anteisoheneicosanoyl-CoA; Anteisopentacosanoyl-CoA; Coenzyme A; DG(19:0/a-25:0/0:0); Dihydroxyacetone phosphate; Glycerol 3-phosphate; Hydrogen Ion; LysoPA(19:0/0:0); NAD; NADH; Nonadecanoyl-CoA; PA(19:0/a-25:0); Phosphate; TG(19:0/a-25:0/a-21:0); Water

## References
PMID 16305752, PMID 16276094, PMID 11860120, PMID 19393038, PMID 11827942, PMID 12077321

Pathway: De Novo Triacylglycerol Biosynthesis TG(19:0/a-25:0/a-21:0) (SMP0159631, PW161300)